A KEGG organism pathway
Organism: Microcystis sp. BLCC-F210 (Prokaryotes > Bacteria > Cyanobacteriota > Microcystis)
Derived from the reference map by orthology, which does not show that the pathway is active here.
Only part of this genome's gene assignments is listed here.

[Reactions]
- L-Tyrosine <=> 3-(4-Hydroxyphenyl)pyruvate. L-Tyrosine + 2-Oxoglutarate <=> 3-(4-Hydroxyphenyl)pyruvate + L-Glutamate (R00734, EC 2.6.1.9). Catalysed by histidinol-phosphate aminotransferase: hisC (ACE3JL_16165).

Name of this pathway: Novobiocin biosynthesis - Microcystis sp. BLCC-F210
KEGG pathway mibl00401
Class: Metabolism > Biosynthesis of other secondary metabolites
